Path2Models BMID000000142298: Ubiquinone and other terpenoid-quinone biosynthesis
Organism: Bordetella bronchiseptica (strain MO149)
22 reactions and 19 genes.
The model assigns no subsystems; reactions are grouped by the KEGG pathway of their KEGG reaction, so a group may be only a fragment of its pathway. Arrows are two-way because the pipeline did not curate directions.

1. S-adenosyl-L-methionine:3-(all-trans-octaprenyl)benzene-1,2-diol 2-O-methyltransferase, EC 2.1.1.222, 2.1.1.64
   H(+) + 2-methoxy-6-(all-trans-octaprenyl)phenol + S-adenosyl-L-homocysteine ⇌ S-adenosyl-L-methionine + 3-(all-trans-octaprenyl)benzene-1,2-diol  (intracellular)
   Genes: BN115_3263
   KEGG R04988

2. R04987, EC 1.14.13.-
   3-(all-trans-octaprenyl)benzene-1,2-diol + H2O + NADP(+) ⇌ H(+) + 2-octaprenylphenol + dioxygen + NADPH  (intracellular)
   Genes: BN115_4141
   KEGG R04987

3. 3-octaprenyl-4-hydroxybenzoate carboxy-lyase, EC 4.1.1.-
   H(+) + 4-hydroxy-3-octaprenylbenzoate ⇌ CO(2) + 2-octaprenylphenol  (intracellular)
   Genes: BN115_0372 or BN115_1330
   KEGG R04986

4. 4-hydroxy-3-polyprenylbenzoate carboxy-lyase, EC 4.1.1.-
   H(+) + 4-Hydroxy-3-polyprenylbenzoate ⇌ CO(2) + 2-Polyprenylphenol  (intracellular)
   Genes: BN115_0372 or BN115_1330
   KEGG R04985

5. 2-polyprenylphenol,NADPH:oxygen oxidoreductase (6-hydroxylating)
   H2O + NADP(+) + 2-Polyprenyl-6-hydroxyphenol ⇌ H(+) + dioxygen + 2-Polyprenylphenol + NADPH  (intracellular)
   Genes: BN115_4141
   KEGG R08768

6. 4-Hydroxyphenylpyruvate:oxygen oxidoreductase (hydroxylating,decarboxylating), EC 1.13.11.27
   CO(2) + homogentisate ⇌ 3-(4-hydroxyphenyl)pyruvate + dioxygen  (intracellular)
   Genes: BN115_3895
   KEGG R02521

7. L-tyrosine:2-oxoglutarate aminotransferase, EC 2.6.1.1, 2.6.1.5, 2.6.1.57, 2.6.1.9
   2-oxoglutarate + L-tyrosine zwitterion ⇌ 3-(4-hydroxyphenyl)pyruvate + L-glutamate  (intracellular)
   Genes: BN115_0995 or BN115_1845 or BN115_3293 or BN115_4399 or BN115_1980 or BN115_4524 or BN115_1124 or BN115_2824
   KEGG R00734

8. R08775, EC 1.14.13.-
   H2O + NADP(+) + 2-Polyprenyl-3-methyl-5-hydroxy-6-methoxy-1,4-benzoquinone ⇌ H(+) + dioxygen + NADPH + 2-Polyprenyl-3-methyl-6-methoxy-1,4-benzoquinone  (intracellular)
   Genes: BN115_0843
   KEGG R08775

9. R08774, EC 2.1.1.201
   S-adenosyl-L-homocysteine + 2-Polyprenyl-3-methyl-6-methoxy-1,4-benzoquinone ⇌ S-adenosyl-L-methionine + 2-Polyprenyl-6-methoxy-1,4-benzoquinone  (intracellular)
   Genes: BN115_4144
   KEGG R08774

10. R08773, EC 1.14.13.-
   H2O + 2-Polyprenyl-6-methoxy-1,4-benzoquinone ⇌ dioxygen + 2-Polyprenyl-6-methoxyphenol  (intracellular)
   Genes: BN115_3687
   KEGG R08773

11. S-adenosyl-L-methionine:3-polyprenylcatechol 1-O-methyltransferase, EC 2.1.1.222
   H(+) + S-adenosyl-L-homocysteine + 2-Polyprenyl-6-methoxyphenol ⇌ S-adenosyl-L-methionine + 2-Polyprenyl-6-hydroxyphenol  (intracellular)
   Genes: BN115_3263
   KEGG R08769

12. R08781, EC 2.1.1.114, 2.1.1.64
   S-adenosyl-L-homocysteine + Ubiquinone ⇌ S-adenosyl-L-methionine + 2-Polyprenyl-3-methyl-5-hydroxy-6-methoxy-1,4-benzoquinone  (intracellular)
   Genes: BN115_3263
   KEGG R08781

13. R05614, EC 2.1.1.64
   H(+) + S-adenosyl-L-homocysteine + Ubiquinone-8 ⇌ S-adenosyl-L-methionine + 5-hydroxy-6-methoxy-3-methyl-2-octaprenyl-1,4-benzoquinone  (intracellular)
   Genes: BN115_3263
   KEGG R05614

14. R06859, EC 2.1.1.163
   H(+) + Phylloquinone + S-adenosyl-L-homocysteine ⇌ S-adenosyl-L-methionine + demethylphylloquinone  (intracellular)
   Genes: BN115_4144
   KEGG R06859

15. S-adenosyl-L-methione:demethylmenaquinone methyltransferase, EC 2.1.1.163
   H(+) + S-adenosyl-L-homocysteine + Menaquinone ⇌ S-adenosyl-L-methionine + 2-Demethylmenaquinone  (intracellular)
   Genes: BN115_4144
   KEGG R04993

16. methyltransferase, EC 2.1.1.163, 2.1.1.201
   H(+) + S-adenosyl-L-homocysteine + 2-Octaprenyl-3-methyl-6-methoxy-1,4-benzoquinone ⇌ S-adenosyl-L-methionine + 6-methoxy-2-octaprenyl-1,4-benzoquinone  (intracellular)
   Genes: BN115_4144
   KEGG R04990

17. R04989, EC 1.14.13.-
   2-methoxy-6-(all-trans-octaprenyl)phenol + dioxygen + NADPH ⇌ 6-methoxy-2-octaprenyl-1,4-benzoquinone + H2O + NADP(+)  (intracellular)
   Genes: BN115_3687
   KEGG R04989

18. R04984, EC 1.14.13.-
   H(+) + H2O + NADP(+) + 2-Hexaprenyl-3-methyl-5-hydroxy-6-methoxy-1,4-benzoquinone ⇌ H(+) + dioxygen + NADPH + 2-Hexaprenyl-3-methyl-6-methoxy-1,4-benzoquinone  (intracellular)
   Genes: BN115_0843
   KEGG R04984

19. 4-Hydroxybenzoyl-CoA hydrolase, EC 3.1.2.23
   H2O + 4-hydroxybenzoyl-CoA(4-) ⇌ H(+) + CoA + 4-hydroxybenzoate  (intracellular)
   Genes: BN115_4088
   KEGG R01301

20. chorismate pyruvate-lyase (4-hydroxybenzoate-forming), EC 4.1.3.40
   4-hydroxybenzoate + pyruvate ⇌ chorismate(2-)  (intracellular)
   Genes: BN115_2598
   KEGG R01302

21. Polyisopentenylpyrolinate:4-hydroxybenzoate nonaprenyltransferase, EC 2.5.1.-, 2.5.1.39
   H(+) + diphosphate(3-) + 4-Hydroxy-3-polyprenylbenzoate ⇌ 4-hydroxybenzoate + all-trans-Polyprenyl diphosphate  (intracellular)
   Genes: BN115_0097
   KEGG R05000

22. all-trans-octaprenyl-diphosphate:4-hydroxybenzoate 3-octaprenyltransferase, EC 2.5.1.-, 2.5.1.39
   4-hydroxybenzoate + all-trans-Octaprenyl diphosphate ⇌ diphosphate(3-) + 4-hydroxy-3-octaprenylbenzoate  (intracellular)
   Genes: BN115_0097
   KEGG R05615

Genes: BN115_3263, BN115_4141, BN115_0372, BN115_1330, BN115_2598, BN115_4088, BN115_3895, BN115_0097, BN115_4144, BN115_0843, BN115_3687, BN115_0995, BN115_1845, BN115_3293, BN115_4399, BN115_1980, BN115_4524, BN115_1124, BN115_2824